Polyamine Metabolism in Clostridium tetani E88
Subsystem of Clostridium_tetani_E88_SEED_model (yw595/SEED), a genome-scale metabolic model of Clostridium tetani E88. It holds 5 reactions and 5 genes.

1. L-Ornithine carboxy-lyase, EC 4.1.1.17
   Ornithine + H+ -> CO2 + Putrescine  (cytosol)
   Genes: peg.2037

2. S-Adenosylmethioninamine:putrescine 3-aminopropyltransferase, EC 2.5.1.16
   Putrescine + S-Adenosylmethioninamine <-> H+ + 5-Methylthioadenosine + Spermidine  (cytosol)
   Genes: peg.2016

3. Methylthioadenosine methylthioribohydrolase, EC 3.2.2.9
   H2O + 5-Methylthioadenosine <-> Adenine + 5-Methylthio-D-ribose  (cytosol)
   Genes: peg.1447

4. L-Arginine carboxy-lyase, EC 4.1.1.19
   L-Arginine + H+ -> CO2 + Agmatine  (cytosol)
   Genes: (peg.152) or (peg.2037)

5. S-Adenosyl-L-methionine carboxy-lyase, EC 4.1.1.50
   S-Adenosyl-L-methionine + H+ -> CO2 + S-Adenosylmethioninamine  (cytosol)
   Genes: peg.1162